One subsystem of Tepidimicrobiaceae_MAG_07__testmultiplegenomes_RAST_fbamodel_SEED_model (TheMEMOLab/SalmonMicrobialGenomeAtlas_SMGA), a genome-scale metabolic model of an organism or community that the file does not name: 4 reactions and 2 genes.
The model file names no subsystems; reactions are grouped by the subsystem or pathway that their identifiers have in BiGG, VMH, KEGG or MetaCyc, so a group may be only a fragment of its pathway.

reaction | equation | compartment | EC | gene rule | PMID
Pyridoxamine-5'-phosphate:oxygen oxidoreductase (deaminating) | H2O + O2 + Pyridoxamine phosphate → NH3 + Pyridoxal phosphate + H2O2 | cytosol_0 | 1.4.3.5 | Tepidimicrobiaceae_MAG_07__testmultiplegenomes.RAST.CDS.231 | -
pyridoxal-5'-phosphate phosphohydrolase | H2O + Pyridoxal phosphate → Phosphate + Pyridoxal | cytosol_0 | 3.1.3.74 | Tepidimicrobiaceae_MAG_07__testmultiplegenomes.RAST.CDS.3278 | -
ATP:pyridoxal 5'-phosphotransferase | ATP + Pyridoxal → ADP + H+ + Pyridoxal phosphate | cytosol_0 | 2.7.1.35 | unknown gene | -
Pyridoxine 5-phosphate:oxygen oxidoreductase (deaminating) | O2 + Pyridoxine phosphate → Pyridoxal phosphate + H2O2 | cytosol_0 | 1.4.3.5 | Tepidimicrobiaceae_MAG_07__testmultiplegenomes.RAST.CDS.231 | -

Subsystem: Vitamin B6 metabolism